One subsystem of filtered-Reactions.tbl (DriesClose/Validation-PaRMMoSaHN), a genome-scale metabolic model of an organism or community that the file does not name: 7 reactions and 5 genes.

reaction | equation | compartment | EC | gene rule | PMID
L-Cysteine hydrogen-sulfide-lyase (deaminating; pyruvate-forming) | H2O + L-Cysteine => H+ + Pyruvate + NH3 + H2S | cytosol | 4.4.1.1, 4.2.1.15 | EGBHEG_14115 or EGBHEG_16955 or EGBHEG_23870 or EGBHEG_23875 or EGBHEG_25975 | -
L-Cystine L-Cysteine-lyase (deaminating) | H2O + L-Cystine <=> Pyruvate + NH3 + Thiocysteine | cytosol | 4.4.1.1, 4.2.1.15 | EGBHEG_14115 or EGBHEG_16955 or EGBHEG_23870 or EGBHEG_23875 or EGBHEG_25975 | -
Cystathionine L-homocysteine-lyase (deaminating) | H2O + Cystathionine => Pyruvate + NH3 + Homocysteine | cytosol | 4.4.1.13, 4.4.1.6, 4.4.1.8 | EGBHEG_14115 or EGBHEG_16955 or EGBHEG_23875 or EGBHEG_25975 | -
Selenocystathionine L-homocysteine-lyase (deaminating) | H2O + Selenocystathionine => Pyruvate + NH3 + Selenohomocysteine | cytosol | 4.4.1.13, 4.4.1.6, 4.4.1.8 | EGBHEG_14115 or EGBHEG_16955 or EGBHEG_23875 or EGBHEG_25975 | -
S-Alkyl-L-cysteine alkylthiol-lyase (deaminating) | H2O + H+ + S-Alkyl-L-cysteine => Pyruvate + NH3 + Alkyl thiol | cytosol | 4.4.1.13, 4.4.1.6, 4.4.1.8 | EGBHEG_14115 or EGBHEG_16955 or EGBHEG_23875 or EGBHEG_25975 | -
RS-CH2-CH(NH3+)COO- thiol-lyase (deaminating) | H2O + H+ + S-Aryl-L-cysteine => Pyruvate + NH3 + RSH | cytosol | 4.4.1.13, 4.4.1.6, 4.4.1.8 | EGBHEG_14115 or EGBHEG_16955 or EGBHEG_23875 or EGBHEG_25975 | -
L-cystathionine L-homocysteine-lyase (deaminating; pyruvate-forming) | H2O + (2R)-2-azaniumyl-4-{[(2R)-2-azaniumyl-2-carboxylatoethyl]sulfanyl}butanoate => Pyruvate + NH3 + Homocysteine | cytosol | 4.4.1.13, 4.4.1.6, 4.4.1.8 | EGBHEG_14115 or EGBHEG_16955 or EGBHEG_23875 or EGBHEG_25975 | -

Subsystem: glutathione-mediated detoxification I